One subsystem of AGORA 1.03 Lachnospiraceae bacterium sp. 5_1_63FAA, a genome-scale metabolic model of Lachnospiraceae bacterium sp. 5_1_63FAA: 14 reactions and 22 genes.

reaction | equation | compartment | EC | gene rule | PMID
N-acetylornithine carbamoyltransferase | N(2)-acetyl-L-ornithine + Carbamoyl phosphate -> N-Acetyl-L-citrulline + phosphate | cytosol | - | 658089.3.peg.2928 | -
acetylornithine transaminase | N(2)-acetyl-L-ornithine + 2-Oxoglutarate <-> 2-acetamido-5-oxopentanoate + L-glutamate(1-) | cytosol | 2.6.1.11 | 658089.3.peg.1528 or 658089.3.peg.2790 | -
glutamate 5-kinase | ATP + L-glutamate(1-) -> ADP + L-Glutamate 5-phosphate | cytosol | 2.7.2.11 | 658089.3.peg.644 | -
Glutamate-5-semialdehyde dehydrogenase, reversible | L-Glutamate 5-phosphate + H+ + NADPH <-> L-Glutamate 5-semialdehyde + NADP+ + phosphate | cytosol | - | 658089.3.peg.642 | -
ornithine transacetylase | N(2)-acetyl-L-ornithine + L-glutamate(1-) <-> N-acetyl-L-glutamate(2-) + Ornithine | cytosol | 2.3.1.35 | 658089.3.peg.2792 | -
acetylglutamate kinase | N-acetyl-L-glutamate(2-) + ATP -> N-acetyl-L-gamma-glutamyl phosphate(3-) + ADP | cytosol | 2.7.2.8 | 658089.3.peg.2791 | -
allophanate hydrolase | Allophanate + H2O + 3 H+ -> 2 CO2 + 2 Ammonium | cytosol | 3.5.1.54 | 658089.3.peg.1630 and 658089.3.peg.1631 | -
arginine decarboxylase | L-argininium(1+) + H+ -> agmatinium(2+) + CO2 | cytosol | 4.1.1.19 | 658089.3.peg.2750 and 658089.3.peg.2751 | -
L-Erythro-4-Hydroxyglutamate:2-Oxoglutarate Aminotransferase | 2-Oxoglutarate + erythro-4-hydroxy-L-glutamate(1-) -> 4-hydroxy-2-oxoglutarate(2-) + L-glutamate(1-) | cytosol | 2.6.1.23 | 658089.3.peg.1219 or 658089.3.peg.1483 or (658089.3.peg.1877 and 658089.3.peg.1878) or 658089.3.peg.2120 or 658089.3.peg.585 | -
2-dehydro-3-deoxy-phosphogluconate aldolase | 4-hydroxy-2-oxoglutarate(2-) <-> glyoxylate + pyruvate | cytosol | 4.1.3.16, 4.1.3.42 | 658089.3.peg.533 | -
methylthioadenosine nucleosidase | 5-Methylthioadenosine + H2O -> 5-Methylthio-D-ribose + Adenine | cytosol | 3.2.2.16, 3.2.2.9 | 658089.3.peg.2565 | -
N-Carbamoylputrescine amidase | H2O + 2 H+ + N-Carbamoylputrescine -> CO2 + Ammonium + Putrescine | cytosol | - | 658089.3.peg.1150 | -
L-ProlineNADP+ 5-oxidoreductase | NADP+ + L-proline <-> 1-Pyrroline-5-carboxylate + 2 H+ + NADPH | cytosol | - | 658089.3.peg.1787 or 658089.3.peg.2644 | -
L-ProlineNAD+ 5-Oxidoreductase | NAD+ + L-proline -> 1-Pyrroline-5-carboxylate + 2 H+ + NADH | cytosol | 1.5.1.2, 1.5.99.8 | 658089.3.peg.1787 or 658089.3.peg.2644 | -

Subsystem: Arginine and proline metabolism